GCA_900475675.1 (dienerlab/2026_strain_course): L-lysine biosynthesis V
Organism: an organism or community that the file does not name
3 reactions and 3 genes.

- H+ + CoA + Homocitrate <-> H2O + 2-Oxoglutarate + Acetyl-CoA in the cytosol. acetyl-CoA:2-oxoglutarate C-acetyltransferase (thioester-hydrolysing, carboxymethyl forming) (EC 2.3.3.14), encoded by LS483403_1_549.
- 2-Oxoglutarate + L-2-Aminoadipate <-> L-Glutamate + 2-Oxoadipate in the cytosol. L-2-Aminoadipate:2-oxoglutarate aminotransferase (EC 2.6.1.39), encoded by LS483403_1_1180.
- L-Glutamate + C-terminal-L-glutamyl-gamma-L-alpha-aminoadipate semialdehyde(2-) <-> 2-Oxoglutarate + C-terminal-gamma-L-glutamyl-L-lysine group in the cytosol. LysW-gamma-L-lysine:2-oxoglutarate 6-aminotransferase (EC 2.6.1.118), encoded by LS483403_1_529.

Genes: LS483403_1_549, LS483403_1_1180, LS483403_1_529